Serinicoccus-marinus (paromita98/RECONSTRUCTION-OF-GENOME-SCALE-METABOLIC-MODEL): L-methionine degradation II
Organism: Serinicoccus marinus
4 reactions and 4 genes.

- H2O + L-Methionine → NH3 + MTTL + 2-Oxobutyrate in the cytosol. L-methionine methanethiol-lyase (deaminating;2-oxobutanoate-forming) (EC 4.4.1.11), encoded by NZ_CP043808_1_2848759_2850048 or NZ_CP043808_1_2942709_2941543 or NZ_CP043808_1_397391_396249.
- H2O + Selenomethionine ⇌ NH3 + 2-Oxobutyrate + Methaneselenol in the cytosol. Selenomethionine methanethiol-lyase (deaminating) (EC 4.4.1.11), encoded by NZ_CP043808_1_2848759_2850048 or NZ_CP043808_1_2942709_2941543 or NZ_CP043808_1_397214_396249.
- L-Methionine ⇌ MTTL + 2-Aminobut-2-enoate in the cytosol. L-methionine methanethiol-lyase (EC 4.4.1.11), encoded by NZ_CP043808_1_2848759_2850048 or NZ_CP043808_1_2942709_2941543 or NZ_CP043808_1_397391_396249.
- H2O + 2-Aminobut-2-enoate → NH3 + 2-Oxobutyrate in the cytosol. 2-Aminobut-2-enoate aminohydrolase (spontaneous) (EC 4.4.1.2), encoded by NZ_CP043808_1_2848759_2850048 or NZ_CP043808_1_2942709_2941543 or NZ_CP043808_1_397214_396249.

Genes: NZ_CP043808_1_2848759_2850048, NZ_CP043808_1_2942709_2941543, NZ_CP043808_1_397391_396249, NZ_CP043808_1_397214_396249